m9-EX_glc_e:7.44-controlContext_Model (extrevaro/e-merlin): Anaplerotic Reactions
Organism: Pseudomonas putida KT2440
6 reactions and 7 genes.
The model file names no subsystems; reactions are grouped by the subsystem or pathway that their identifiers have in BiGG, VMH, KEGG or MetaCyc, so a group may be only a fragment of its pathway.

1. Isocitrate lyase (ICL), EC 4.1.3.1
   Isocitrate → Glyoxylate + Succinate  (cytosol)
   Genes: PP_4116

2. Malate synthase (MALS), EC 2.3.3.9
   Acetyl-CoA + Glyoxylate + H2O → Coenzyme A + H+ + L-Malate  (cytosol)
   Genes: PP_0356

3. Malic enzyme (NADP) (ME2), EC 1.1.1.40
   L-Malate + Nicotinamide adenine dinucleotide phosphate → CO2 + Nicotinamide adenine dinucleotide phosphate - reduced + Pyruvate  (cytosol)
   Genes: PP_5085

4. Inorganic diphosphatase (PPA), EC 3.6.1.1
   H2O + Diphosphate → H+ + 2 Phosphate  (cytosol)
   Genes: PP_0538 or PP_1620 or PP_5216

5. Inorganic triphosphatase (PPA2), EC 3.6.1.25
   H2O + Inorganic triphosphate → H+ + Phosphate + Diphosphate  (cytosol)
   Genes: PP_5216

6. Phosphoenolpyruvate carboxylase (PPC), EC 4.1.1.31
   CO2 + H2O + Phosphoenolpyruvate → H+ + Oxaloacetate + Phosphate  (cytosol)
   Genes: PP_1505